A KEGG organism pathway
Organism: Alcanivorax sp. NBRC 101098 (Prokaryotes > Bacteria > other Gammaproteobacteria > Alcanivorax)
The steps and any description are KEGG's general ones. This genome's genes are matched to them by orthology.

Reaction sequence 1 (genes listed for only part of it)
1) D-Glyceraldehyde 3-phosphate + Pyruvate <=> 1-Deoxy-D-xylulose 5-phosphate. Pyruvate + D-Glyceraldehyde 3-phosphate <=> 1-Deoxy-D-xylulose 5-phosphate + CO2 (R05636, EC 2.2.1.7). Catalysed by 1-deoxy-D-xylulose-5-phosphate synthase: AS19_22200.
2) 1-Deoxy-D-xylulose 5-phosphate => 2-C-Methyl-D-erythritol 4-phosphate. 2-C-Methyl-D-erythritol 4-phosphate + NADP+ <=> 1-Deoxy-D-xylulose 5-phosphate + NADPH + H+ (R05688, EC 1.1.1.267). Catalysed by 1-deoxy-D-xylulose-5-phosphate reductoisomerase: AS19_12180.
3) 2-C-Methyl-D-erythritol 4-phosphate => 4-(Cytidine 5'-diphospho)-2-C-methyl-D-erythritol. 2-C-Methyl-D-erythritol 4-phosphate + CTP <=> 4-(Cytidine 5'-diphospho)-2-C-methyl-D-erythritol + Diphosphate (R05633, EC 2.7.7.60). Catalysed by 2-C-methyl-D-erythritol 4-phosphate cytidylyltransferase: AS19_12350.
4) 4-(Cytidine 5'-diphospho)-2-C-methyl-D-erythritol => 2-Phospho-4-(cytidine 5'-diphospho)-2-C-methyl-D-erythritol. 4-(Cytidine 5'-diphospho)-2-C-methyl-D-erythritol + ATP <=> 2-Phospho-4-(cytidine 5'-diphospho)-2-C-methyl-D-erythritol + ADP (R05634, EC 2.7.1.148). Catalysed by 4-diphosphocytidyl-2-C-methyl-D-erythritol kinase: AS19_05330.
5) 2-Phospho-4-(cytidine 5'-diphospho)-2-C-methyl-D-erythritol => 2-C-Methyl-D-erythritol 2,4-cyclodiphosphate. 2-Phospho-4-(cytidine 5'-diphospho)-2-C-methyl-D-erythritol <=> 2-C-Methyl-D-erythritol 2,4-cyclodiphosphate + CMP (R05637, EC 4.6.1.12). Catalysed by 2-C-methyl-D-erythritol 2,4-cyclodiphosphate synthase: AS19_12360.
6) 2-C-Methyl-D-erythritol 2,4-cyclodiphosphate => 1-Hydroxy-2-methyl-2-butenyl 4-diphosphate. 2-C-Methyl-D-erythritol 2,4-cyclodiphosphate + 2 Reduced ferredoxin <=> 1-Hydroxy-2-methyl-2-butenyl 4-diphosphate + H2O + 2 Oxidized ferredoxin (R08689, EC 1.17.7.1). Catalysed by (E)-4-hydroxy-3-methylbut-2-enyl-diphosphate synthase: AS19_19240. Alternatively: 1-Hydroxy-2-methyl-2-butenyl 4-diphosphate + H2O + Oxidized flavodoxin <=> 2-C-Methyl-D-erythritol 2,4-cyclodiphosphate + Reduced flavodoxin (R10859, EC 1.17.7.3). Catalysed by (E)-4-hydroxy-3-methylbut-2-enyl-diphosphate synthase: AS19_19240.
7) 1-Hydroxy-2-methyl-2-butenyl 4-diphosphate => Isopentenyl diphosphate. 1-Hydroxy-2-methyl-2-butenyl 4-diphosphate + 2 Reduced ferredoxin + 2 H+ <=> Isopentenyl diphosphate + 2 Oxidized ferredoxin + H2O (R05884, EC 1.17.7.4). Catalysed by 4-hydroxy-3-methylbut-2-en-1-yl diphosphate reductase: AS19_04770.
8) Isopentenyl diphosphate <=> Dimethylallyl diphosphate. Reaction R01123. No gene is listed for this step.

Reaction sequence 2 (genes listed for only part of it)
1) Dimethylallyl diphosphate + Isopentenyl diphosphate => Geranyl diphosphate. Dimethylallyl diphosphate + Isopentenyl diphosphate <=> Diphosphate + Geranyl diphosphate (R01658, EC 2.5.1.1). Catalysed by farnesyl diphosphate synthase: AS19_22190.
2) Geranyl diphosphate + Isopentenyl diphosphate => trans,trans-Farnesyl diphosphate. Geranyl diphosphate + Isopentenyl diphosphate <=> Diphosphate + trans,trans-Farnesyl diphosphate (R02003, EC 2.5.1.10). Catalysed by farnesyl diphosphate synthase: AS19_22190.
3) trans,trans-Farnesyl diphosphate + Isopentenyl diphosphate => Geranylgeranyl diphosphate. Reaction R02061. No gene is listed for this step.

Further reactions
Acetyl-CoA <=> Acetoacetyl-CoA. 2 Acetyl-CoA <=> CoA + Acetoacetyl-CoA (R00238, EC 2.3.1.9). Catalysed by acetyl-CoA C-acetyltransferase: AS19_06650, AS19_16190, AS19_17680.
trans-Anhydromevalonate 5-phosphate => Isopentenyl phosphate. trans-Anhydromevalonate 5-phosphate <=> Isopentenyl phosphate + CO2 (R12895, EC 4.1.1.126). Catalysed by flavin prenyltransferase: AS19_20370.
1-Hydroxy-2-methyl-2-butenyl 4-diphosphate => Dimethylallyl diphosphate. Dimethylallyl diphosphate + 2 Oxidized ferredoxin + H2O <=> 1-Hydroxy-2-methyl-2-butenyl 4-diphosphate + 2 Reduced ferredoxin + 2 H+ (R08210, EC 1.17.7.4). Catalysed by 4-hydroxy-3-methylbut-2-en-1-yl diphosphate reductase: AS19_04770.
trans,trans-Farnesyl diphosphate => di-trans,poly-cis-Undecaprenyl diphosphate. trans,trans-Farnesyl diphosphate + 8 Isopentenyl diphosphate <=> di-trans,poly-cis-Undecaprenyl diphosphate + 8 Diphosphate (R06447, EC 2.5.1.31). Catalysed by undecaprenyl diphosphate synthase: AS19_12160.
trans,trans-Farnesyl diphosphate => all-trans-Octaprenyl diphosphate. trans,trans-Farnesyl diphosphate + 5 Isopentenyl diphosphate <=> all-trans-Octaprenyl diphosphate + 5 Diphosphate (R09248, EC 2.5.1.90). Catalysed by octaprenyl-diphosphate synthase: AS19_04660.

Compounds on the reference map, across all species
Pyruvate; Acetyl-CoA; D-Glyceraldehyde 3-phosphate; Isopentenyl diphosphate; Dimethylallyl diphosphate; Acetoacetyl-CoA; Geranyl diphosphate; Geranylgeranyl diphosphate; (S)-3-Hydroxy-3-methylglutaryl-CoA; (R)-Mevalonate; trans,trans-Farnesyl diphosphate; (R)-5-Phosphomevalonate; (2E,6E)-Farnesol; (R)-5-Diphosphomevalonate; all-trans-Hexaprenyl diphosphate; cis-1,4-Polyisoprene; 2-trans,6-trans-Farnesal; all-trans-Nonaprenyl diphosphate; all-trans-Octaprenyl diphosphate; all-trans-Heptaprenyl diphosphate; Protein C-terminal S-farnesyl-L-cysteine; di-trans,poly-cis-Undecaprenyl diphosphate; Protein C-terminal S-farnesyl-L-cysteine methyl ester; Phytyl diphosphate; ditrans,polycis-Polyprenyl diphosphate; Polyprenol; 2-C-Methyl-D-erythritol 4-phosphate; 4-(Cytidine 5'-diphospho)-2-C-methyl-D-erythritol; 2-Phospho-4-(cytidine 5'-diphospho)-2-C-methyl-D-erythritol; 1-Deoxy-D-xylulose 5-phosphate; 2-C-Methyl-D-erythritol 2,4-cyclodiphosphate; 1-Hydroxy-2-methyl-2-butenyl 4-diphosphate; Isoprene; 2-cis,6-trans-Farnesyl diphosphate; all-trans-Decaprenyl diphosphate; trans,octacis-Decaprenyl diphosphate; Farnesylcysteine; 2-cis,6-cis-Farnesyl diphosphate; tritrans,heptacis-Undecaprenyl diphosphate; trans,polycis-Polyprenyl diphosphate; S-Farnesyl protein; trans,trans-Farnesyl phosphate; Isopentenyl phosphate; (R)-Mevalonate 3-phosphate; (R)-Mevalonate 3,5-bisphosphate; trans-Anhydromevalonate 5-phosphate

Name of this pathway: Terpenoid backbone biosynthesis - Alcanivorax sp. NBRC 101098
KEGG pathway aln00900
Class: Metabolism > Metabolism of terpenoids and polyketides

Terpenoids, also known as isoprenoids, are a large class of natural products consisting of isoprene (C5) units. There are two biosynthetic pathways, the mevalonate pathway and the non-mevalonate pathway or the MEP/DOXP pathway, for the terpenoid building blocks: isopentenyl diphosphate (IPP) and dimethylallyl diphosphate (DMAPP). The action of prenyltransferases then generates higher-order building blocks: geranyl diphosphate (GPP), farsenyl diphosphate (FPP), and geranylgeranyl diphosphate (GGPP), which are the precursors of monoterpenoids (C10), sesquiterpenoids (C15), and diterpenoids (C20), respectively. Condensation of these building blocks gives rise to the precursors of sterols (C30) and carotenoids (C40). The MEP/DOXP pathway is absent in higher animals and fungi, but in green plants the MEP/DOXP and mevalonate pathways co-exist in separate cellular compartments. The MEP/DOXP pathway, operating in the plastids, is responsible for the formation of essential oil monoterpenes and linalyl acetate, some sesquiterpenes, diterpenes, and carotenoids and phytol. The mevalonate pathway, operating in the cytosol, gives rise to triterpenes, sterols, and most sesquiterpenes.

Related pathways
Glycolysis / Gluconeogenesis; Ubiquinone and other terpenoid-quinone biosynthesis; Cysteine and methionine metabolism
